Peptidoglycan biosynthesis in Bdellovibrio bacteriovorus HD100
Subsystem of Bdellovibrio bacteriovorus HD100 (ModelSEED/ProjectNotebooks), a genome-scale metabolic model of Bdellovibrio bacteriovorus HD100. It holds 6 reactions and 4 genes.
The model file names no subsystems; reactions are grouped by the subsystem or pathway that their identifiers have in BiGG, VMH, KEGG or MetaCyc, so a group may be only a fragment of its pathway.

1. Undecaprenyl-diphosphate phosphohydrolase (rxn03901), EC 3.6.1.27
   H2O + Bactoprenyl diphosphate => Phosphate + Undecaprenylphosphate + H+  (cytosol)
   Genes: peg_2464

2. UDPMurAc(oyl-L-Ala-D-gamma-Glu-L-Lys-D-Ala-D-Ala):undecaprenyl- (rxn03904), EC 2.7.8.13
   UDP-N-acetylmuramoyl-L-alanyl-D-glutamyl-6-carboxy-L-lysyl-D-alanyl- D-alanine + Undecaprenylphosphate <=> UMP + Undecaprenyl-diphospho-N-acetylmuramoyl-L-alanyl-D-glutamyl-meso-2-6-diaminopimeloyl-D-alanyl-D-alanine  (cytosol)
   Genes: peg_2936

3. UDPMurAc(oyl-L-Ala-D-gamma-Glu-L-Lys-D-Ala-D-Ala):undecaprenyl- (rxn03903), EC 2.7.8.13
   UDPMurAc(oyl-L-Ala-D-gamma-Glu-L-Lys-D-Ala-D-Ala) + Undecaprenylphosphate <=> MurAc(oyl-L-Ala-D-gamma-Glu-L-Lys-D-Ala-D-Ala)-diphospho- undecaprenol + UMP  (cytosol)
   Genes: peg_2936

4. UDP-N-acetylglucosamine-N-acetylmuramyl-(pentapeptide)pyrophosphoryl-undecaprenol N-acetylglucosamine transferase (rxn03933), EC 2.4.1.227
   MurAc(oyl-L-Ala-D-gamma-Glu-L-Lys-D-Ala-D-Ala)-diphospho- undecaprenol + UDP-N-acetylglucosamine <=> UDP + Undecaprenyl-diphospho-N-acetylmuramoyl-(N-acetylglucosamine)-L-alanyl-gamma-D-glutamyl-L-lysyl-D-alanyl-D-alanine  (cytosol)
   Genes: peg_2932

5. Undecaprenyl-diphospho-N-acetylmuramoyl-(N-acetylglucosamine)- (rxn03407), EC 6.3.5.-
   Undecaprenyl-diphospho-N-acetylmuramoyl-(N-acetylglucosamine)-L-alanyl-gamma-D-glutamyl-L-lysyl-D-alanyl-D-alanine + ATP + NH3 => Undecaprenyl-diphospho-N-acetylmuramoyl-(N-acetylglucosamine)-L-alanyl-D-isoglutaminyl-L-lysyl-D-alanyl-D-alanine + Phosphate + ADP + H+  (cytosol)
   Genes: peg_241

6. UDP-N-acetylglucosamine-N-acetylmuramyl-(pentapeptide)pyrophosphoryl-undecaprenol N-acetylglucosamine transferase (rxn03408), EC 2.4.1.227
   Undecaprenyl-diphospho-N-acetylmuramoyl-L-alanyl-D-glutamyl-meso-2-6-diaminopimeloyl-D-alanyl-D-alanine + UDP-N-acetylglucosamine <=> UDP + Undecaprenyl-diphospho-N-acetylmuramoyl--N-acetylglucosamine-L-ala-D-glu-meso-2-6-diaminopimeloyl-D-ala-D-ala  (cytosol)
   Genes: peg_2932

Genes: peg_2932, peg_241, peg_2464, peg_2936